Model Exported from COBRA Toolbox (emilpaulitz/PCM): Redox cofactors
Organism: an organism or community that the file does not name
3 reactions and 2 genes.

1. Alternative NAD(P)H-ubiquinone oxidoreductase C1, EC 1.6.5.9
   Nicotinamide adenine dinucleotide - reduced + H+, proton + Plastoquinone-9 => Nicotinamide adenine dinucleotide + Plastoquinol-9  (chloroplast)
   Genes: ATZin9_5G17460

2. Alternative NAD(P)H-ubiquinone oxidoreductase C1, EC 1.10.3.11
   O2, oxygen + 2 Plastoquinol-9 => 2 H2O, water + 2 Plastoquinone-9  (chloroplast)
   Genes: ATZin9_4G29820

3. Alternative NAD(P)H-ubiquinone oxidoreductase C1, EC 1.6.5.9
   Nicotinamide adenine dinucleotide phosphate - reduced + H+, proton + Plastoquinone-9 => Nicotinamide adenine dinucleotide phosphate + Plastoquinol-9  (chloroplast)
   Genes: ATZin9_5G17460